pyrimidine deoxyribonucleotide phosphorylation in Thalassiosira pseudonana
Subsystem of phaeogem Thalassiosira pseudonana, a genome-scale metabolic model of Thalassiosira pseudonana. It holds 4 reactions and 14 genes.

1. ATP:dTMP phosphotransferase
   ATP + dTMP => ADP + dTDP  (cytosol)
   Genes: THAPSDRAFT_2441

2. nucleoside diphosphate kinase
   ATP + dTDP => dTTP + ADP  (cytosol)
   Genes: (THAPSDRAFT_370) or (THAPSDRAFT_31091) or (THAPSDRAFT_6290) or (THAPSDRAFT_261771) or (THAPSDRAFT_3779) or (THAPSDRAFT_2946) or (THAPSDRAFT_12070) or (THAPSDRAFT_28487) or (THAPSDRAFT_18662 and THAPSDRAFT_18076) or (THAPSDRAFT_2441) or (THAPSDRAFT_9511) or (THAPSDRAFT_268807)

3. probable cytidylate kinase
   ATP + dCMP => ADP + dCDP  (cytosol)
   Genes: (THAPSDRAFT_18796) or (THAPSDRAFT_2946) or (THAPSDRAFT_18662 and THAPSDRAFT_18076)

4. nucleoside diphosphate kinase
   ATP + dCDP => ADP + dCTP  (cytosol)
   Genes: (THAPSDRAFT_370) or (THAPSDRAFT_31091) or (THAPSDRAFT_6290) or (THAPSDRAFT_261771) or (THAPSDRAFT_3779) or (THAPSDRAFT_2946) or (THAPSDRAFT_12070) or (THAPSDRAFT_28487) or (THAPSDRAFT_18662 and THAPSDRAFT_18076) or (THAPSDRAFT_9511) or (THAPSDRAFT_268807) or (THAPSDRAFT_2441)

Genes: THAPSDRAFT_370, THAPSDRAFT_31091, THAPSDRAFT_6290, THAPSDRAFT_261771, THAPSDRAFT_3779, THAPSDRAFT_2946, THAPSDRAFT_12070, THAPSDRAFT_28487, THAPSDRAFT_18662, THAPSDRAFT_18076, THAPSDRAFT_9511, THAPSDRAFT_268807, THAPSDRAFT_2441, THAPSDRAFT_18796